One subsystem of 283734.2283 (emmamglass/PATHGENN), a genome-scale metabolic model of Staphylococcus pseudintermedius: 14 reactions and 21 genes.
The model file names no subsystems; reactions are grouped by the subsystem or pathway that their identifiers have in BiGG, VMH, KEGG or MetaCyc, so a group may be only a fragment of its pathway.
Identifiers like actn:L083_6440 are KEGG genes, often of other species, which seem to stand in for this genome's matching genes.

1. Rxnbwi-19.X, EC 2.7.1.23
   ATP + NAD <-> NADP + ADP + H+  (cytosol)
   Genes: actn:L083_6440 or ssd:SPSINT_0687

2. Quinolinate Synthase, EC 2.5.1.72
   Iminoaspartate + Glycerone-phosphate -> Quinolinate + 2 H2O + Phosphate + H+  (cytosol)
   Genes: saga:M5M_19155

3. Nicotinamide-D-ribonucleotide amidohydrolase, EC 3.5.1.42
   Nicotinamide ribonucleotide + H2O <-> Nicotinate ribonucleotide + NH3  (cytosol)
   Genes: sdp:NCTC12225_01721

4. Atp:Nicotinamide-Nucleotide Adenylyltransferase, Nucleus, EC 2.7.7.1, 2.7.7.18
   ATP + Nicotinate ribonucleotide -> Deamido-NAD + PPi  (cytosol)
   Genes: mul:MUL_3692 or smf:Smon_0517 or ssd:SPSINT_1362 or clt:CM240_1495

5. Nad(+) Synthetase, EC 6.3.1.5, 6.3.5.1
   ATP + NH3 + Deamido-NAD -> NAD + PPi + AMP + 2 H+  (cytosol)
   Genes: ssd:SPSINT_1665

6. Nicotinate Phosphoribosyltransferase, EC 2.4.2.11
   PPi + Nicotinate ribonucleotide <-> PRPP + Niacin  (cytosol)
   Genes: aaxa:NCTC10138_01451 or ssd:SPSINT_1666

7. Nicotinamidase, EC 3.5.1.19, 3.5.1.4
   H2O + Nicotinamide <-> NH3 + Niacin  (cytosol)
   Genes: dku:Desku_1472

8. Nicotinate D-ribonucleoside:orthophosphate ribosyltransferase, EC 2.4.2.1
   Nicotinate D-ribonucleoside + Phosphate <-> H+ + Niacin + Ribose 1-phosphate  (cytosol)
   Genes: ssd:SPSINT_1806

9. N-Ribosylnicotinamide:orthophosphate ribosyltransferase, EC 2.4.2.1
   Phosphate + N-Ribosylnicotinamide <-> H+ + Nicotinamide + Ribose 1-phosphate  (cytosol)
   Genes: ssd:SPSINT_1806

10. Nicotinate D-ribonucleotide phosphohydrolase, EC 3.1.3.5
   H2O + Nicotinate ribonucleotide -> Nicotinate D-ribonucleoside + Phosphate  (cytosol)
   Genes: cpip:CJF12_05395 or bsm:BSM4216_1279 or bana:BARAN1_0251 or vcp:H9L18_13020 or tco:Theco_1499 or sdp:NCTC12225_02140

11. N-ribosylnicotinamide ribohydrolase, EC 3.2.2.-, 3.2.2.1
   N-Ribosylnicotinamide + H2O -> Nicotinamide + beta-D-Ribofuranose + H+  (cytosol)
   Genes: ppe:PEPE_0161 or sdt:SPSE_0222

12. Atp:Nicotinamide-Nucleotide Adenylyltransferase, Nucleus, EC 2.7.7.1, 2.7.7.18
   ATP + Nicotinamide ribonucleotide <-> NAD + PPi  (cytosol)
   Genes: mul:MUL_3692 or smf:Smon_0517 or ssd:SPSINT_1362 or clt:CM240_1495

13. Nicotinamide ribonucleotide phosphohydrolase, EC 3.1.3.5
   H2O + Nicotinamide ribonucleotide <-> Phosphate + N-Ribosylnicotinamide  (cytosol)
   Genes: cpip:CJF12_05395 or bsm:BSM4216_1279 or bana:BARAN1_0251 or vcp:H9L18_13020 or tco:Theco_1499 or sdp:NCTC12225_02140

14. ATP:N-ribosylnicotinamide 5'-phosphotransferase, EC 2.7.1.22
   ATP + N-Ribosylnicotinamide <-> ADP + H+ + Nicotinamide ribonucleotide  (cytosol)
   Genes: smf:Smon_0517

Subsystem: Nicotinate and nicotinamide metabolism